Latilactobacillus_sakei_ELA214064_testmultiplegenomes (TheMEMOLab/SalmonMicrobialGenomeAtlas_SMGA): Glycolysis / Gluconeogenesis
Organism: Latilactobacillus sakei
15 reactions and 24 genes.
The model file names no subsystems; reactions are grouped by the subsystem or pathway that their identifiers have in BiGG, VMH, KEGG or MetaCyc, so a group may be only a fragment of its pathway.

- D-Glycerate 2-phosphate <=> H2O + Phosphoenolpyruvate in the cytosol. 2 phospho D glycerate hydro lyase phosphoenolpyruvate forming (EC 4.2.1.11), encoded by Latilactobacillus_sakei_ELA214064__testmultiplegenomes.RAST.CDS.1025.
- H+ + ADP + Phosphoenolpyruvate => ATP + Pyruvate in the cytosol. ATP pyruvate 2 O phosphotransferase (EC 2.7.1.40), encoded by Latilactobacillus_sakei_ELA214064__testmultiplegenomes.RAST.CDS.579.
- H+ + Pyruvate + Thiamine diphosphate => Hydroxy ethyl Thiamin diphosphate + CO2 in the cytosol. pyruvate thiamin diphosphate acetaldehydetransferase decarboxylating (EC 1.2.4.1, 2.2.1.6, 4.1.1.1), encoded by Latilactobacillus_sakei_ELA214064__testmultiplegenomes.RAST.CDS.636 or (Latilactobacillus_sakei_ELA214064__testmultiplegenomes.RAST.CDS.528 and Latilactobacillus_sakei_ELA214064__testmultiplegenomes.RAST.CDS.527).
- Hydroxy ethyl Thiamin diphosphate + Lipoamide => Thiamine diphosphate + S-Acetyldihydrolipoamide in the cytosol. R03270 (EC 1.2.4.1), encoded by Latilactobacillus_sakei_ELA214064__testmultiplegenomes.RAST.CDS.527 and Latilactobacillus_sakei_ELA214064__testmultiplegenomes.RAST.CDS.528.
- CoA + S-Acetyldihydrolipoamide => Acetyl-CoA + Dihydrolipoamide in the cytosol. acetyl CoA enzyme N6 dihydrolipoyllysine S acetyltransferase (EC 2.3.1.12), encoded by Latilactobacillus_sakei_ELA214064__testmultiplegenomes.RAST.CDS.529.
- NAD+ + L-Lactate <=> H+ + Pyruvate + NADH in the cytosol. S Lactate NAD plus oxidoreductase (EC 1.1.1.27), encoded by Latilactobacillus_sakei_ELA214064__testmultiplegenomes.RAST.CDS.1999 or Latilactobacillus_sakei_ELA214064__testmultiplegenomes.RAST.CDS.1242.
- NAD+ + Ethanol <=> H+ + NADH + Acetaldehyde in the cytosol. ethanol NAD plus oxidoreductase (EC 1.1.1.1, 1.1.1.71), encoded by Latilactobacillus_sakei_ELA214064__testmultiplegenomes.RAST.CDS.1314 or Latilactobacillus_sakei_ELA214064__testmultiplegenomes.RAST.CDS.1642 or Latilactobacillus_sakei_ELA214064__testmultiplegenomes.RAST.CDS.1905 or Latilactobacillus_sakei_ELA214064__testmultiplegenomes.RAST.CDS.1144 or Latilactobacillus_sakei_ELA214064__testmultiplegenomes.RAST.CDS.692.
- Glyceraldehyde 3-phosphate <=> Dihydroxyacetone phosphate in the cytosol. D glyceraldehyde 3 phosphate aldose ketose isomerase (EC 5.3.1.1), encoded by Latilactobacillus_sakei_ELA214064__testmultiplegenomes.RAST.CDS.1026.
- Phosphate + NAD+ + Glyceraldehyde 3-phosphate <=> H+ + NADH + 3-Phospho-D-glyceroyl phosphate in the cytosol. D glyceraldehyde 3 phosphate NAD plus oxidoreductase phosphorylating (EC 1.2.1.12, 1.2.1.59), encoded by Latilactobacillus_sakei_ELA214064__testmultiplegenomes.RAST.CDS.1028.
- ATP + 3-Phospho-D-glycerate <=> ADP + 3-Phospho-D-glyceroyl phosphate in the cytosol. ATP 3 phospho D glycerate 1 phosphotransferase (EC 2.7.2.3), encoded by Latilactobacillus_sakei_ELA214064__testmultiplegenomes.RAST.CDS.1027.
- D-Glycerate 2-phosphate <=> 3-Phospho-D-glycerate in the cytosol. 2 Phospho D glycerate 2 3 phosphomutase (EC 5.4.2.1, 5.4.2.11, 5.4.2.12), encoded by Latilactobacillus_sakei_ELA214064__testmultiplegenomes.RAST.CDS.1521 or Latilactobacillus_sakei_ELA214064__testmultiplegenomes.RAST.CDS.835.
- D-Glucose <=> glc_bD in the cytosol. D glucose 1 epimerase (EC 5.1.3.3), encoded by Latilactobacillus_sakei_ELA214064__testmultiplegenomes.RAST.CDS.1734.
- H2O + Arbutin 6-phosphate => Beta D glucose 6 phosphate + Hydroquinone in the cytosol. Arbutin 6 phosphate glucohydrolase (EC 3.2.1.86), encoded by Latilactobacillus_sakei_ELA214064__testmultiplegenomes.RAST.CDS.376 or Latilactobacillus_sakei_ELA214064__testmultiplegenomes.RAST.CDS.1547 or Latilactobacillus_sakei_ELA214064__testmultiplegenomes.RAST.CDS.82.
- Beta D glucose 6 phosphate <=> D-Fructose 6-phosphate in the cytosol. beta D Glucose 6 phosphate ketol isomerase (EC 5.3.1.9), encoded by Latilactobacillus_sakei_ELA214064__testmultiplegenomes.RAST.CDS.2082 or Latilactobacillus_sakei_ELA214064__testmultiplegenomes.RAST.CDS.432.
- H2O + salc6p => Beta D glucose 6 phosphate + 2 Hydroxymethyl phenol in the cytosol. Salicin 6 phosphate glucohydrolase (EC 3.2.1.86), encoded by Latilactobacillus_sakei_ELA214064__testmultiplegenomes.RAST.CDS.82 or Latilactobacillus_sakei_ELA214064__testmultiplegenomes.RAST.CDS.1547 or Latilactobacillus_sakei_ELA214064__testmultiplegenomes.RAST.CDS.376.

Genes: Latilactobacillus_sakei_ELA214064__testmultiplegenomes.RAST.CDS.636, Latilactobacillus_sakei_ELA214064__testmultiplegenomes.RAST.CDS.528, Latilactobacillus_sakei_ELA214064__testmultiplegenomes.RAST.CDS.527, Latilactobacillus_sakei_ELA214064__testmultiplegenomes.RAST.CDS.579, Latilactobacillus_sakei_ELA214064__testmultiplegenomes.RAST.CDS.1025, Latilactobacillus_sakei_ELA214064__testmultiplegenomes.RAST.CDS.1999, Latilactobacillus_sakei_ELA214064__testmultiplegenomes.RAST.CDS.1242, Latilactobacillus_sakei_ELA214064__testmultiplegenomes.RAST.CDS.1314, Latilactobacillus_sakei_ELA214064__testmultiplegenomes.RAST.CDS.1642, Latilactobacillus_sakei_ELA214064__testmultiplegenomes.RAST.CDS.1905, Latilactobacillus_sakei_ELA214064__testmultiplegenomes.RAST.CDS.1144, Latilactobacillus_sakei_ELA214064__testmultiplegenomes.RAST.CDS.692, Latilactobacillus_sakei_ELA214064__testmultiplegenomes.RAST.CDS.1026, Latilactobacillus_sakei_ELA214064__testmultiplegenomes.RAST.CDS.1028, Latilactobacillus_sakei_ELA214064__testmultiplegenomes.RAST.CDS.1027, Latilactobacillus_sakei_ELA214064__testmultiplegenomes.RAST.CDS.1521, Latilactobacillus_sakei_ELA214064__testmultiplegenomes.RAST.CDS.835, Latilactobacillus_sakei_ELA214064__testmultiplegenomes.RAST.CDS.1734, Latilactobacillus_sakei_ELA214064__testmultiplegenomes.RAST.CDS.529, Latilactobacillus_sakei_ELA214064__testmultiplegenomes.RAST.CDS.2082, Latilactobacillus_sakei_ELA214064__testmultiplegenomes.RAST.CDS.432, Latilactobacillus_sakei_ELA214064__testmultiplegenomes.RAST.CDS.376, Latilactobacillus_sakei_ELA214064__testmultiplegenomes.RAST.CDS.1547, Latilactobacillus_sakei_ELA214064__testmultiplegenomes.RAST.CDS.82